Lysine biosynthesis - Thermococcus sp. 4557
KEGG pathway the00300
Organism: Thermococcus sp. 4557 (Prokaryotes > Archaea > Methanobacteriota > Thermococcus)
Derived from the reference map by orthology, which does not show that the pathway is active here.
Class: Metabolism > Amino acid metabolism

## Reactions
2-Oxoadipate <=> L-2-Aminoadipate. L-2-Aminoadipate + 2-Oxoglutarate <=> 2-Oxoadipate + L-Glutamate (R01939, EC 2.6.1.39). Catalysed by 2-aminoadipate transaminase: GQS_08980.
L-Aspartate 4-semialdehyde => (2S,4S)-4-Hydroxy-2,3,4,5-tetrahydrodipicolinate. L-Aspartate 4-semialdehyde + Pyruvate <=> (2S,4S)-4-Hydroxy-2,3,4,5-tetrahydrodipicolinate + H2O (R10147, EC 4.3.3.7). Catalysed by 4-hydroxy-tetrahydrodipicolinate synthase: GQS_02640.
N-Succinyl-LL-2,6-diaminoheptanedioate => LL-2,6-Diaminoheptanedioate. N-Succinyl-LL-2,6-diaminoheptanedioate + H2O <=> Succinate + LL-2,6-Diaminoheptanedioate (R02734, EC 3.5.1.18). Catalysed by succinyl-diaminopimelate desuccinylase: GQS_06265.
L-Homoserine <=> L-Aspartate 4-semialdehyde. L-Homoserine + NAD+ <=> L-Aspartate 4-semialdehyde + NADH + H+ (R01773, EC 1.1.1.3). Catalysed by homoserine dehydrogenase: GQS_05075.
L-Homoserine <=> L-Aspartate 4-semialdehyde. L-Homoserine + NADP+ <=> L-Aspartate 4-semialdehyde + NADPH + H+ (R01775, EC 1.1.1.3). Catalysed by homoserine dehydrogenase: GQS_05075.
